De Novo Triacylglycerol Biosynthesis TG(18:1(9Z)/18:1(9Z)/18:3(6Z,9Z,12Z)) (SMP0016072, PW016947)

Organism: Homo sapiens
Category: Metabolic

Summary:
A triglyceride (TG, triacylglycerol, TAG, or triacylglyceride) is an ester derived from glycerol and three fatty acids. Triglycerides are the main constituents of body fat in humans and other animals, as well as vegetable fat. They are also present in the blood to enable the bidirectional transference of adipose fat and blood glucose from the liver, and are a major component of human skin oils. (Wikipedia) De novo biosynthesis of triglycerides is also known as the phosphatidic acid pathway, and it is mainly associated with the liver and adipose tissue. All membrane-localized enzymes are coloured dark green in the image. First, dihydroxyacetone phosphate (or glycerone phosphate) from glycolysis is used by the cytosolic enzyme glycerol-3-phosphate dehydrogenase [NAD(+)] to synthesize sn-glycerol 3-phosphate. Second, the mitochondrial outer membrane enzyme glycerol-3-phosphate acyltransferase esterifies an acyl-group to the sn-1 position of sn-glycerol 3-phosphate to form 1-acyl-sn-glycerol 3-phosphate (lysophosphatidic acid or LPA). The next three steps are localized to the endoplasmic reticulum membrane. The enzyme 1-acyl-sn-glycerol-3-phosphate acyltransferase converts LPA into phosphatidic acid (1,2-diacyl-sn-glycerol 3-phosphate) by esterifying an acyl-group to the sn-2 position of the glycerol backbone. Next, magnesium-dependent phosphatidate phosphatase catalyzes the conversion of phosphatidic acid into diacylglycerol. Last, the enzyme diacylglycerol O-acyltransferase synthesizes triacylglycerol from diacylglycerol and a fatty acyl-CoA.

Proteins:
Glycerol-3-phosphate acyltransferase 1, mitochondrial (GPAM, Q9HCL2); Glycerol-3-phosphate dehydrogenase [NAD(+)], cytoplasmic (GPD1, P21695); 1-acyl-sn-glycerol-3-phosphate acyltransferase alpha (AGPAT1, Q99943); Diacylglycerol O-acyltransferase 1 (DGAT1, O75907); Phosphatidate phosphatase LPIN1 (LPIN1, Q14693)

Metabolites:
Coenzyme A; DG(18:1(9Z)/18:1(9Z)/0:0); Dihydroxyacetone phosphate; Glycerol 3-phosphate; Hydrogen Ion; LPA(18:1(9Z)/0:0); NAD; NADH; Oleoyl-CoA; PA(18:1(9Z)/18:1(9Z)); Phosphate; TG(18:1(9Z)/18:1(9Z)/18:3(6Z,9Z,12Z))[iso6]; Water; gamma-Linolenoyl-CoA

Steps:
1. NADH + Dihydroxyacetone phosphate + Hydrogen Ion => NAD + Glycerol 3-phosphate; catalysed by Glycerol-3-phosphate dehydrogenase [NAD(+)], cytoplasmic (GPD1)
2. Oleoyl-CoA + Glycerol 3-phosphate => Coenzyme A + LPA(18:1(9Z)/0:0); catalysed by Glycerol-3-phosphate acyltransferase 1, mitochondrial (GPAM)
3. LPA(18:1(9Z)/0:0) + Oleoyl-CoA => Coenzyme A + PA(18:1(9Z)/18:1(9Z)); catalysed by 1-acyl-sn-glycerol-3-phosphate acyltransferase alpha (AGPAT1)
4. Water + PA(18:1(9Z)/18:1(9Z)) => DG(18:1(9Z)/18:1(9Z)/0:0) + Phosphate; catalysed by Phosphatidate phosphatase LPIN1 (LPIN1)
5. DG(18:1(9Z)/18:1(9Z)/0:0) + gamma-Linolenoyl-CoA => Coenzyme A + TG(18:1(9Z)/18:1(9Z)/18:3(6Z,9Z,12Z))[iso6]; catalysed by Diacylglycerol O-acyltransferase 1 (DGAT1)

Linked pathways:
Glycolysis via Dihydroxyacetone phosphate

References:
PMID 18238778, PMID 21873652, PMID 16214399, PMID 8944226, PMID 24549054, PMID 7772607, PMID 14702039, PMID 17974005